Pyruvate Alanine Serine Interconversions in Pseudomonas aeruginosa PAO1
Subsystem of Pseudomonas_aeruginosa_PAO1_SEED_model (yw595/SEED), a genome-scale metabolic model of Pseudomonas aeruginosa PAO1. It holds 4 reactions and 5 genes.

1. L-Alanine:3-oxopropanoate aminotransferase (rxn00656), EC 2.6.1.18
   L-Alanine + 3-Oxopropanoate <-> Pyruvate + beta-Alanine  (cytosol)
   Genes: (peg.132) or (peg.300)

2. L-Alanine:3-oxopropanoate aminotransferase (rxn02925), EC 2.6.1.18
   L-Alanine + 3-Oxo-2-methylpropanoate <-> Pyruvate + L-3-Amino-isobutyrate  (cytosol)
   Genes: (peg.132) or (peg.300)

3. D-serine ammonia-lyase (rxn00166), EC 4.3.1.18
   D-Serine -> NH3 + Pyruvate  (cytosol)
   Genes: peg.3357

4. L-serine ammonia-lyase (rxn00165), EC 4.3.1.15
   L-Serine -> NH3 + Pyruvate  (cytosol)
   Genes: (peg.2443) or (peg.5376)

Genes: peg.132, peg.300, peg.3357, peg.2443, peg.5376